Homologous recombination - Helicobacter pylori P12
KEGG pathway hpp03440
Organism: Helicobacter pylori P12 (Prokaryotes > Bacteria > Campylobacterota > Helicobacter)
Projected from a reference pathway through KEGG orthologs, so not all of it need apply to this organism.
Class: Genetic Information Processing > Replication and repair

Homologous recombination (HR) is essential for the accurate repair of DNA double-strand breaks (DSBs), potentially lethal lesions. HR takes place in the late S-G2 phase of the cell cycle and involves the generation of a single-stranded region of DNA, followed by strand invasion, formation of a Holliday junction, DNA synthesis using the intact strand as a template, branch migration and resolution. It is investigated that RecA/Rad51 family proteins play a central role. The breast cancer susceptibility protein Brca2 and the RecQ helicase BLM (Bloom syndrome mutated) are tumor suppressors that maintain genome integrity, at least in part, through HR.

Genes:
- recJ (HPP12_0342): single-stranded-DNA-specific exonuclease [K07462; EC 3.1.-.-]
- ssb (HPP12_1211): single-strand DNA-binding protein [K03111]
- recR (HPP12_0922): recombinational DNA repair protein [K06187]
- recA (HPP12_0152): recombinase RecA [K03553]
- ruvA (HPP12_0880): holliday junction DNA helicase [K03550]
- ruvB (HPP12_0385): holliday junction DNA helicase [K03551; EC 5.6.2.4]
- ruvC (HPP12_0877): holliday junction endodeoxyribonuclease [K01159; EC 3.1.21.10]
- recG (HPP12_1498): ATP-dependent DNA helicase RecG [K03655; EC 5.6.2.4]
- dnaE (HPP12_1438): DNA polymerase III alpha-subunit [K02337; EC 2.7.7.7]
- dnaN (HPP12_0508): DNA polymerase III beta subunit [K02338; EC 2.7.7.7]
- dnaX (HPP12_0726): DNA polymerase III gamma and tau subunits [K02343; EC 2.7.7.7]
- HPP12_1213: DNA polymerase III holoenzyme delta subunit [K02340; EC 2.7.7.7]
- holB (HPP12_1197): DNA polymerase III delta prime subunit [K02341; EC 2.7.7.7]
- HPP12_1527: DNA polymerase III epsilon subunit [K02342; EC 2.7.7.7]
- priA (HPP12_1033): primosomal protein replication factor [K04066; EC 5.6.2.4]
